# Cardiolipin Biosynthesis CL(14:1(9Z)/16:1(9Z)/16:1(9Z)/18:2(9Z,12Z)) (SMP0097304, PW098327)

Organism: Drosophila melanogaster
Category: Metabolic

## Reactions and transport
1. NADH + Dihydroxyacetone phosphate + Hydrogen Ion => NAD + Glycerol 3-phosphate; enzyme: Glycerol-3-phosphate dehydrogenase [NAD(+)], cytoplasmic (Gpdh)
2. Myristoleoyl-CoA + Glycerol 3-phosphate => Coenzyme A + LPA(14:1(9Z)/0:0); enzyme: BcDNA.GH07066 (mino)
3. LPA(14:1(9Z)/0:0) + Palmitoleyl-CoA => Coenzyme A + PA(14:1(9Z)/16:1(9Z)); enzyme: 1-acyl-sn-glycerol-3-phosphate acyltransferase (Agpat1)
4. Transport: PA(14:1(9Z)/16:1(9Z)) [Mitochondrial Outer Membrane] => PA(14:1(9Z)/16:1(9Z)) [Mitochondrial Inner Membrane]
5. PA(14:1(9Z)/16:1(9Z)) + Cytidine triphosphate => CDP-DG(14:1(9Z)/16:1(9Z)) + Pyrophosphate; enzyme: Phosphatidate cytidylyltransferase (CdsA-RA); EC 2.7.7.41
6. CDP-DG(14:1(9Z)/16:1(9Z)) + Glycerol 3-phosphate => PGP(14:1(9Z)/16:1(9Z)) + Cytidine monophosphate; enzyme: CDP-diacylglycerol--glycerol-3-phosphate 3-phosphatidyltransferase (PL D); EC 2.7.8.5
7. PGP(14:1(9Z)/16:1(9Z)) + Water => PG(14:1(9Z)/16:1(9Z)) + Phosphate; enzyme: Phosphatidylglycerophosphatase and protein-tyrosine phosphatase 1 (PTPMT1)
8. PG(14:1(9Z)/16:1(9Z)) + CDP-DG(16:1(9Z)/18:2(9Z,12Z)) => Cytidine monophosphate + CL(14:1(9Z)/16:1(9Z)/16:1(9Z)/18:2(9Z,12Z)); enzyme: Probable cardiolipin synthase (CMP-forming) (CLS)

## Linked pathways
Glycolysis via Dihydroxyacetone phosphate

## Proteins
Phosphatidate cytidylyltransferase (CdsA-RA, B6IDT4); BcDNA.GH07066 (mino, Q9Y137); 1-acyl-sn-glycerol-3-phosphate acyltransferase (Agpat1, Q9VYJ4); Glycerol-3-phosphate dehydrogenase [NAD(+)], cytoplasmic (Gpdh, Q9VML0); CDP-diacylglycerol--glycerol-3-phosphate 3-phosphatidyltransferase (PL D, Q9VE36); Phosphatidylglycerophosphatase and protein-tyrosine phosphatase 1 (PTPMT1, Q9VCI6); Probable cardiolipin synthase (CMP-forming) (CLS, Q9VBN4)

## Metabolites
CDP-DG(14:1(9Z)/16:1(9Z)); CDP-DG(16:1(9Z)/18:2(9Z,12Z)); CL(14:1(9Z)/16:1(9Z)/16:1(9Z)/18:2(9Z,12Z)); Coenzyme A; Cytidine monophosphate; Cytidine triphosphate; Dihydroxyacetone phosphate; Glycerol 3-phosphate; Hydrogen Ion; LPA(14:1(9Z)/0:0); Myristoleoyl-CoA; NAD; NADH; PA(14:1(9Z)/16:1(9Z)); PG(14:1(9Z)/16:1(9Z)); PGP(14:1(9Z)/16:1(9Z)); Palmitoleyl-CoA; Phosphate; Pyrophosphate; Water

## Description
Cardiolipin (CL) is an important component of the inner mitochondrial membrane where it constitutes about 20% of the total lipid composition. It is essential for the optimal function of numerous enzymes that are involved in mitochondrial energy metabolism (Wikipedia). Cardiolipin biosynthesis occurs mainly in the mitochondria, but there also exists an alternative synthesis route for CDP-diacylglycerol that takes place in the endoplasmic reticulum. This second route may supplement this pathway. All membrane-localized enzymes are coloured dark green in the image. First, dihydroxyacetone phosphate (or glycerone phosphate) from glycolysis is used by the cytosolic enzyme glycerol-3-phosphate dehydrogenase [NAD(+)] to synthesize sn-glycerol 3-phosphate. Second, the mitochondrial outer membrane enzyme glycerol-3-phosphate acyltransferase esterifies an acyl-group to the sn-1 position of sn-glycerol 3-phosphate to form 1-acyl-sn-glycerol 3-phosphate (lysophosphatidic acid or LPA). Third, the enzyme 1-acyl-sn-glycerol-3-phosphate acyltransferase converts LPA into phosphatidic acid (PA or 1,2-diacyl-sn-glycerol 3-phosphate) by esterifying an acyl-group to the sn-2 position of the glycerol backbone. PA is then transferred to the inner mitochondrial membrane to continue cardiolipin synthesis. Fourth, magnesium-dependent phosphatidate cytidylyltransferase catalyzes the conversion of PA into CDP-diacylglycerol. Fifth, CDP-diacylglycerol--glycerol-3-phosphate 3-phosphatidyltransferase synthesizes phosphatidylglycerophosphate (PGP). Sixth, phosphatidylglycerophosphatase and protein-tyrosine phosphatase dephosphorylates PGP to form phosphatidylglycerol (PG). Last, cardiolipin synthase catalyzes the synthesis of cardiolipin by transferring a phosphatidyl group from a second CDP-diacylglycerol to PG. It requires a divalent metal cation cofactor.